mutant_thrA (IdunBurgos/SteadierCom-Case-Studies): Glycine and Serine Metabolism
Organism: an organism or community that the file does not name
18 reactions and 20 genes.
The model file names no subsystems; reactions are grouped by the subsystem or pathway that their identifiers have in BiGG, VMH, KEGG or MetaCyc, so a group may be only a fragment of its pathway.

1. L-threonine dehydrogenase, EC 1.1.1.103
   Nicotinamide adenine dinucleotide + L-Threonine => L-2-Amino-3-oxobutanoate + H+ + Nicotinamide adenine dinucleotide - reduced  (cytosol)
   Genes: tdh or yiaY

2. Glycine C-acetyltransferase, EC 2.3.1.29, 2.3.1.37
   Acetyl-CoA + Glycine <=> L-2-Amino-3-oxobutanoate + Coenzyme A  (cytosol)
   Genes: kbl

3. Glycerate kinase, EC 2.7.1.31, 2.7.1.165
   ATP + (R)-Glycerate => D-Glycerate 2-phosphate + ADP + H+  (cytosol)
   Genes: garK

4. (S)-alpha-hydroxyglutarate dehydrogenase, EC 1.1.1.272, 1.1.1.399
   (S)-2-Hydroxyglutarate + Nicotinamide adenine dinucleotide <=> 2-Oxoglutarate + H+ + Nicotinamide adenine dinucleotide - reduced  (cytosol)
   Genes: serA

5. (R)-alpha-hydroxyglutarate dehydrogenase
   Nicotinamide adenine dinucleotide + (R)-2-Hydroxyglutarate <=> 2-Oxoglutarate + H+ + Nicotinamide adenine dinucleotide - reduced  (cytosol)
   Genes: serA

6. Phospho-L-serine phosphatase (periplasmic), EC 3.1.3.3
   H2O + O-Phospho-L-serine => Phosphate + L-Serine  (periplasm)
   Genes: aphA or phoA

7. Sarcosine oxidase, EC 1.5.3.1
   H2O + O2 + Sarcosine => Formaldehyde + Glycine + Hydrogen peroxide  (cytosol)
   Genes: solA

8. 4-hydroxy-L-threonine aldolase
   4-Hydroxy-L-threonine <=> Glycolaldehyde + Glycine  (cytosol)
   Genes: ltaE

9. N-methyltryptophan oxidase, EC 1.5.3.2
   N-Methyltryptophan + H2O + O2 => Formaldehyde + Hydrogen peroxide + L-Tryptophan  (cytosol)
   Genes: solA

10. Phosphoglycerate dehydrogenase, EC 1.1.1.95
   3-Phospho-D-glycerate + Nicotinamide adenine dinucleotide => 3-Phosphohydroxypyruvate + H+ + Nicotinamide adenine dinucleotide - reduced  (cytosol)
   Genes: serA

11. Phosphoserine transaminase, EC 2.6.1.52
   3-Phosphohydroxypyruvate + L-Glutamate => 2-Oxoglutarate + O-Phospho-L-serine  (cytosol)
   Genes: serC

12. Phosphoserine phosphatase (L-serine), EC 3.1.3.3
   H2O + O-Phospho-L-serine => Phosphate + L-Serine  (cytosol)
   Genes: serB

13. L-serine deaminase, EC 4.3.1.15, 4.3.1.19, 4.3.1.17
   L-Serine => Ammonium + Pyruvate  (cytosol)
   Genes: tdcG or sdaA or sdaB or tnaA or tdcB

14. Glycine hydroxymethyltransferase, reversible, EC 2.1.2.1
   L-Serine + 5,6,7,8-Tetrahydrofolate => Glycine + H2O + 5,10-Methylenetetrahydrofolate  (cytosol)
   Genes: glyA

15. L-serine dehydrogenase, EC 1.1.1.276
   Nicotinamide adenine dinucleotide phosphate + L-Serine <=> 2-Aminomalonate semialdehyde + H+ + Nicotinamide adenine dinucleotide phosphate - reduced  (cytosol)
   Genes: ydfG

16. D-serine dehydrogenase
   Nicotinamide adenine dinucleotide phosphate + D-Serine <=> 2-Aminomalonate semialdehyde + H+ + Nicotinamide adenine dinucleotide phosphate - reduced  (cytosol)
   Genes: ydfG

17. D-serine deaminase, EC 4.3.1.18
   D-Serine => Ammonium + Pyruvate  (cytosol)
   Genes: dsdA

18. S-2-hydroxyglutarate oxidase
   (S)-2-Hydroxyglutarate + O2 => 2-Oxoglutarate + Hydrogen peroxide  (cytosol)
   Genes: lhgO

Genes: tdcG, sdaA, sdaB, tnaA, tdcB, tdh, yiaY, glyA, kbl, garK, serC, serB, serA, aphA, phoA, solA, dsdA, ydfG, lhgO, ltaE